A KEGG organism pathway
Organism: Burkholderia cepacia ATCC 25416 (Prokaryotes > Bacteria > Betaproteobacteria > Burkholderia)
The steps and any description are KEGG's general ones. This genome's genes are matched to them by orthology.

Genes:
- APZ15_14685: transcription-repair coupling factor [K03723; EC 5.6.2.4]
- APZ15_01760: ABC-ATPase UvrA [K03701]
- APZ15_35020: excinuclease ABC subunit
- APZ15_16365: excinuclease ABC subunit
- APZ15_09420: excinuclease ABC subunit

The pathway described above: Nucleotide excision repair - Burkholderia cepacia ATCC 25416
KEGG pathway bcep03420
Class: Genetic Information Processing > Replication and repair

Nucleotide excision repair (NER) is a mechanism to recognize and repair bulky DNA damage caused by compounds, environmental carcinogens, and exposure to UV-light. In humans hereditary defects in the NER pathway are linked to at least three diseases: xeroderma pigmentosum (XP), Cockayne syndrome (CS), and trichothiodystrophy (TTD). The repair of damaged DNA involves at least 30 polypeptides within two different sub-pathways of NER known as transcription-coupled repair (TCR-NER) and global genome repair (GGR-NER). TCR refers to the expedited repair of lesions located in the actively transcribed strand of genes by RNA polymerase II (RNAP II). In GGR-NER the first step of damage recognition involves XPC-hHR23B complex together with XPE complex (in prokaryotes, uvrAB complex). The following steps of GGR-NER and TCR-NER are similar.
